TCA cycle III (animals) in an organism or community that the file does not name
Subsystem of YL27 (AGStecher/OMM12-Resource), a genome-scale metabolic model of an organism or community that the file does not name. It holds 11 reactions and 5 genes.

1. (S)-malate:NAD+ oxidoreductase, EC 1.1.1.37
   NAD + L-Malate <-> H+ + NADH + Oxaloacetate  (cytosol)
   Genes: QQR08684_1

2. Isocitrate:NAD+ oxidoreductase (decarboxylating), EC 1.1.1.87, 1.1.1.286
   NAD + Isocitrate -> CO2 + NADH + 2-Oxoglutarate  (cytosol)

3. (S)-malate hydro-lyase (fumarate-forming), EC 4.2.1.2
   L-Malate <-> H2O + Fumarate  (cytosol)
   Genes: QQR08563_1

4. fumarate reductase, EC 1.3.5.1
   Fumarate + Menaquinol 8 -> Succinate + Menaquinone 8  (cytosol)
   Genes: QQR07851_1 and (QQR08270_1 or QQR10396_1)

5. Succinate:CoA ligase (ADP-forming), EC 6.2.1.5
   ATP + CoA + Succinate <-> ADP + Phosphate + Succinyl-CoA  (cytosol)

6. fumarate reductase complex (i.e. FRD, involved in anaerobic respiration, repressed in aerobic respiration), EC 1.3.5.1
   Succinate + Ubiquinone-8 -> Fumarate + Ubiquinol-8  (cytosol)
   Genes: QQR08270_1 or QQR10396_1

7. fumarate reductase, EC 1.3.5.1
   Fumarate + 2-Demethylmenaquinol 8 -> Succinate + 2-Demethylmenaquinone 8  (cytosol)
   Genes: QQR07851_1 and (QQR08270_1 or QQR10396_1)

8. Succinic dehydrogenase, EC 1.3.5.1
   Succinate + Ubiquinone-6 -> Fumarate + Ubiquinol-6  (cytosol)
   Genes: QQR08270_1 or QQR10396_1

9. succinate dehydrogenase (menaquinol 7:0 proton), EC 1.3.5.1
   Fumarate [cytosol] + mql7 [extracellular space] <-> Succinate [cytosol] + Menaquinone 7 [extracellular space]
   Genes: QQR07851_1 and (QQR08270_1 or QQR10396_1)

10. succinate dehydrogenase (methylmenaquinol 7: 0proton), EC 1.3.5.1
   Fumarate [cytosol] + methymenaquinol 7 [extracellular space] -> Succinate [cytosol] + methylmenaquinone 7 [extracellular space]
   Genes: QQR07851_1 and (QQR08270_1 or QQR10396_1)

11. Itaconate:CoA ligase (ADP-forming), EC 6.2.1.5
   H+ + ATP + CoA + Itaconate <-> ADP + Phosphate + Itaconyl-CoA  (cytosol)